glycolate and glyoxylate degradation II in an organism or community that the file does not name
Subsystem of GCA_001729785.1 (dienerlab/2026_strain_course), a genome-scale metabolic model of an organism or community that the file does not name. It holds 3 reactions and 1 gene.

- Glycolate + Ubiquinone-8 => Glyoxalate + Ubiquinol-8 in the cytosol. Glycolate oxidase (EC 1.1.99.14), no gene assigned.
- H2O + Glyoxalate + Acetyl-CoA => H+ + CoA + L-Malate in the cytosol. acetyl-CoA:glyoxylate C-acetyltransferase (thioester-hydrolysing, carboxymethyl-forming) (EC 2.3.3.9), encoded by CP017183_1_261. KEGG R00472; MetaNetX MNXR101347.
- H+ + FAD + Glycolate => Glyoxalate + FADH2 in the cytosol. Glycolate:(FAD) 2-oxidoreductase (EC 1.1.99.14), no gene assigned.